bin7.fa_assembly.RAST.mdl (vicru93/Community-scale-metabolic-modelling-in-AD): Phenylalanine metabolism
Organism: an organism or community that the file does not name
3 reactions and 8 genes.
The model file names no subsystems; reactions are grouped by the subsystem or pathway that their identifiers have in BiGG, VMH, KEGG or MetaCyc, so a group may be only a fragment of its pathway.

1. acetaldehyde:NAD+ oxidoreductase (CoA-acetylating), EC 1.2.1.10
   NAD + CoA + Acetaldehyde <-> NADH + Acetyl-CoA + H+  (cytosol)
   Genes: bin7.fa_assembly.RAST.CDS.1777_mRNA and bin7.fa_assembly.RAST.CDS.1777

2. (S)-3-hydroxyacyl-CoA:NAD+ oxidoreductase, EC 1.1.1.35, 1.1.1.157
   NAD + 4 H+ + (3S)-3-Hydroxyadipyl-CoA <-> NADH + 3-Oxoadipyl-CoA  (cytosol)
   Genes: bin7.fa_assembly.RAST.CDS.1851_mRNA and bin7.fa_assembly.RAST.CDS.1851

3. L-Phenylalanine:2-oxoglutarate aminotransferase, EC 2.6.1.1, 2.6.1.5, 2.6.1.57, 2.6.1.9, 2.6.1.58
   2-Oxoglutarate + L-Phenylalanine <-> L-Glutamate + Phenylpyruvate  (cytosol)
   Genes: (bin7.fa_assembly.RAST.CDS.1872 and bin7.fa_assembly.RAST.CDS.250_mRNA and bin7.fa_assembly.RAST.CDS.250 and bin7.fa_assembly.RAST.CDS.1315) or bin7.fa_assembly.RAST.CDS.1315

Genes: bin7.fa_assembly.RAST.CDS.1777_mRNA, bin7.fa_assembly.RAST.CDS.1777, bin7.fa_assembly.RAST.CDS.1851_mRNA, bin7.fa_assembly.RAST.CDS.1851, bin7.fa_assembly.RAST.CDS.1872, bin7.fa_assembly.RAST.CDS.250_mRNA, bin7.fa_assembly.RAST.CDS.250, bin7.fa_assembly.RAST.CDS.1315